MUC-GLYCAN DEG in an organism or community that the file does not name
Subsystem of 370_genome (pavan-kumar-s/community_modelling), a genome-scale metabolic model of an organism or community that the file does not name. It holds 45 reactions and 7 genes.

- H2O + Galactosylglycerol -> Glycerol + Galactose in the cytosol. Galactosylglycerol galactohydrolase (EC 3.2.1.22), encoded by NODE_3_517718_519553.
- H2O + Galactinol -> Galactose + L-Inositol in the cytosol. 3-O-alpha-D-Galactosyl-1D-myo-inositol galactohydrolase (EC 3.2.1.22), encoded by NODE_3_517718_519553.
- H2O + Epimelibiose -> Galactose + D-Mannose in the cytosol. Epimelibiose galactohydrolase (EC 3.2.1.22), encoded by NODE_3_517718_519553.
- H2O + Lactose-6-phosphate -> Phosphate + LACT in the cytosol. glycosyl hydrolase family 35 protein (EC 3.2.1.23), encoded by NODE_1_370570_367511 and (NODE_1_121586_123649 or NODE_3_13393_11273).
- H2O + LACT -> D-Glucose + Galactose in the cytosol. Lactose galactohydrolase (EC 3.2.1.23), encoded by NODE_1_370570_367511 and (NODE_1_121586_123649 or NODE_3_13393_11273).
- H2O + LACT -> Galactose + ALPHA-D-GLUCOSE in the cytosol. Lactose galactohydrolase (EC 3.2.1.23), encoded by NODE_1_370570_367511 and (NODE_1_121586_123649 or NODE_3_13393_11273).
- H2O + Melibiitol -> Galactose + Sorbitol in the cytosol. Melibiitol galactohydrolase (EC 3.2.1.22), encoded by NODE_3_517718_519553.
- H2O + LacCer -> beta D-Galactose + Glucocerebroside in the cytosol. beta-D-Galactosyl-1,4-beta-D-glucosylceramide galactohydrolase (EC 3.2.1.23), encoded by NODE_1_370570_367511 and (NODE_1_121586_123649 or NODE_3_13393_11273).
- H2O + Stachyose -> Galactose + Melitose in the cytosol. a-galactosidase (stachyose) (EC 3.2.1.22), encoded by NODE_3_517718_519553.
- H2O + Melitose -> Sucrose + Galactose in the cytosol. Raffinose galactohydrolase (EC 3.2.1.22), encoded by NODE_3_517718_519553.
- H2O + Melitose -> Sucrose + beta D-Galactose in the cytosol. Raffinose galactohydrolase (EC 3.2.1.22), encoded by NODE_3_517718_519553.
- H2O + Melitose -> Sucrose + alpha-D-Galactose in the cytosol. Raffinose galactohydrolase (EC 3.2.1.22), encoded by NODE_3_517718_519553.
- H2O + Digalactosylceramide <-> Galactose + Cerebroside in the cytosol. alpha-galactosidase, putative / melibiase, putative / alpha-D-galactoside galactohydrolase, putative (EC 3.2.1.22), encoded by NODE_3_517718_519553.
- H2O + DGDG <-> Galactose + MGDG in the cytosol. alpha-galactosidase, putative / melibiase, putative / alpha-D-galactoside galactohydrolase, putative (EC 3.2.1.22), encoded by NODE_3_517718_519553.
- H2O + GM1 <-> Galactose + GM2 in the cytosol. glycosyl hydrolase family 35 protein (EC 3.2.1.23), encoded by NODE_1_370570_367511 and (NODE_1_121586_123649 or NODE_3_13393_11273).
- H2O + D-Galactosyl-3-(N-acetyl-beta-D-galactosaminyl)-L-serine -> L-Serine + D-Galactosyl-3-N-acetyl-beta-D-galactosamine in the cytosol. peptide-D-galactosyl-N-acetyl-alpha-D-galactosaminyl-L-serine D-galactosyl-N-acetyl-galactosaminohydrolase (EC 3.2.1.97, 3.2.1.110), encoded by NODE_1_579957_581834 or NODE_3_231931_230345 or NODE_3_232099_231365.
- H2O + 3-Ketolactose -> beta-D-Glucose + 3-Keto-beta-D-galactose in the cytosol. 3-Ketolactose galactohydrolase (EC 3.2.1.23), encoded by NODE_1_370570_367511 and (NODE_1_121586_123649 or NODE_3_13393_11273).
- H2O + GA1 -> Galactose + GA2 in the cytosol. Gal-beta1->3GalNAc-beta1->4Gal-beta1->4Glc-beta1->1'Cer galactohydrolase (EC 3.2.1.23), encoded by NODE_1_370570_367511 and (NODE_1_121586_123649 or NODE_3_13393_11273).
- H2O + Manninotriose -> Galactose + Melibiose in the cytosol. rxn03838 (EC 3.2.1.22), encoded by NODE_3_517718_519553.
- H2O + Melibiose -> D-Glucose + Galactose in the cytosol. melibiose galactohydrolase (EC 3.2.1.22), encoded by NODE_3_517718_519553.
- H2O + Melibiose -> beta-D-Glucose + alpha-D-Galactose in the cytosol. alpha-D-galactosidase (EC 3.2.1.22), encoded by NODE_3_517718_519553.
- H2O + Melibiose -> ALPHA-D-GLUCOSE + alpha-D-Galactose in the cytosol. melibiose galactohydrolase (EC 3.2.1.22), encoded by NODE_3_517718_519553.
- H2O + LacCer -> Galactose + Glucocerebroside in the cytosol. beta-D-Galactosyl-1,4-beta-D-glucosylceramide galactohydrolase (EC 3.2.1.23), encoded by NODE_1_370570_367511 and (NODE_1_121586_123649 or NODE_3_13393_11273).
- H2O + Digalactosylceramide -> Galactose + Cerebroside in the cytosol. Digalactosylceramide galactohydrolase (EC 3.2.1.22), encoded by NODE_3_517718_519553.
- H2O + DGDG -> Galactose + MGDG in the cytosol. Digalactosyl-diacylglycerol galactohydrolase (EC 3.2.1.22), encoded by NODE_3_517718_519553.
- H2O + GM1 -> Galactose + GM2 in the cytosol. D-Galactosyl-N-acetyl-D-galactosaminyl-(N-acetylneuraminyl)-D- galactosyl-D-glucosylceramide galactohydrolase (EC 3.2.1.23), encoded by NODE_1_370570_367511 and (NODE_1_121586_123649 or NODE_3_13393_11273).
- H2O + Galactosylglycerol -> Glycerol + beta D-Galactose in the cytosol. Galactosylglycerol galactohydrolase (EC 3.2.1.22), encoded by NODE_3_517718_519553.
- H2O + Galactosylglycerol -> Glycerol + alpha-D-Galactose in the cytosol. Galactosylglycerol galactohydrolase (EC 3.2.1.22), encoded by NODE_3_517718_519553.
- H2O + Galactinol -> L-Inositol + beta D-Galactose in the cytosol. 1-alpha-D-Galactosyl-myo-inositol galactohydrolase (EC 3.2.1.22), encoded by NODE_3_517718_519553.
- H2O + Galactinol -> L-Inositol + alpha-D-Galactose in the cytosol. 1-alpha-D-Galactosyl-myo-inositol galactohydrolase (EC 3.2.1.22), encoded by NODE_3_517718_519553.
- H2O + Epimelibiose -> alpha-D-Galactose + ALPHA-D-MANNOSE in the cytosol. Epimelibiose galactohydrolase (EC 3.2.1.22), encoded by NODE_3_517718_519553.
- H2O + Melibiitol -> Sorbitol + beta D-Galactose in the cytosol. Melibiitol galactohydrolase (EC 3.2.1.22), encoded by NODE_3_517718_519553.
- H2O + Melibiitol -> Sorbitol + alpha-D-Galactose in the cytosol. Melibiitol galactohydrolase (EC 3.2.1.22), encoded by NODE_3_517718_519553.
- H2O + LacCer -> Glucocerebroside + alpha-D-Galactose in the cytosol. R06099 (EC 3.2.1.23), encoded by NODE_1_370570_367511 and (NODE_1_121586_123649 or NODE_3_13393_11273).
- H2O + Stachyose -> Melitose + beta D-Galactose in the cytosol. R03634 (EC 3.2.1.22), encoded by NODE_3_517718_519553.
- H2O + Stachyose -> Melitose + alpha-D-Galactose in the cytosol. R03634 (EC 3.2.1.22), encoded by NODE_3_517718_519553.
- H2O + Digalactosylceramide -> beta D-Galactose + Cerebroside in the cytosol. Digalactosylceramide galactohydrolase (EC 3.2.1.22), encoded by NODE_3_517718_519553.
- H2O + Digalactosylceramide -> Cerebroside + alpha-D-Galactose in the cytosol. Digalactosylceramide galactohydrolase (EC 3.2.1.22), encoded by NODE_3_517718_519553.
- H2O + 2,3-Di-O-acyl-1-O-(6-O-alpha-D-galactosyl-beta-D-galactosyl)-D- glycerol -> beta D-Galactose + MGDG in the cytosol. Digalactosyl-diacylglycerol galactohydrolase (EC 3.2.1.22), encoded by NODE_3_517718_519553.
- H2O + 2,3-Di-O-acyl-1-O-(6-O-alpha-D-galactosyl-beta-D-galactosyl)-D- glycerol -> MGDG + alpha-D-Galactose in the cytosol. Digalactosyl-diacylglycerol galactohydrolase (EC 3.2.1.22), encoded by NODE_3_517718_519553.
- H2O + GM1 -> beta D-Galactose + GM2 in the cytosol. D-Galactosyl-N-acetyl-D-galactosaminyl-(N-acetylneuraminyl)-D- galactosyl-D-glucosylceramide galactohydrolase (EC 3.2.1.23), encoded by NODE_1_370570_367511 and (NODE_1_121586_123649 or NODE_3_13393_11273).
- H2O + GM1 -> GM2 + alpha-D-Galactose in the cytosol. D-Galactosyl-N-acetyl-D-galactosaminyl-(N-acetylneuraminyl)-D- galactosyl-D-glucosylceramide galactohydrolase (EC 3.2.1.23), encoded by NODE_1_370570_367511 and (NODE_1_121586_123649 or NODE_3_13393_11273).
- H2O + GA1 -> beta D-Galactose + GA2 in the cytosol. Gal-beta1->3GalNAc-beta1->4Gal-beta1->4Glc-beta1->1'Cer galactohydrolase (EC 3.2.1.23), encoded by NODE_1_370570_367511 and (NODE_1_121586_123649 or NODE_3_13393_11273).
- H2O + GA1 -> GA2 + alpha-D-Galactose in the cytosol. Gal-beta1->3GalNAc-beta1->4Gal-beta1->4Glc-beta1->1'Cer galactohydrolase (EC 3.2.1.23), encoded by NODE_1_370570_367511 and (NODE_1_121586_123649 or NODE_3_13393_11273).
- H2O + Manninotriose -> Melibiose + alpha-D-Galactose in the cytosol. R05549 (EC 3.2.1.22), encoded by NODE_3_517718_519553.

Genes: NODE_1_370570_367511, NODE_1_121586_123649, NODE_3_13393_11273, NODE_3_517718_519553, NODE_1_579957_581834, NODE_3_231931_230345, NODE_3_232099_231365